# Cardiolipin Biosynthesis CL(13:0/i-15:0/i-22:0/25:0) (SMP0198005)

Organism: Homo sapiens
Category: Metabolite Pathway / Metabolic

## Summary
Cardiolipin (CL) is an important component of the inner mitochondrial membrane where it constitutes about 20% of the total lipid composition. It is essential for the optimal function of numerous enzymes that are involved in mitochondrial energy metabolism (Wikipedia). Cardiolipin biosynthesis occurs mainly in the mitochondria, but there also exists an alternative synthesis route for CDP-diacylglycerol that takes place in the endoplasmic reticulum. This second route may supplement this pathway. All membrane-localized enzymes are coloured dark green in the image. First, dihydroxyacetone phosphate (or glycerone phosphate) from glycolysis is used by the cytosolic enzyme glycerol-3-phosphate dehydrogenase [NAD(+)] to synthesize sn-glycerol 3-phosphate. Second, the mitochondrial outer membrane enzyme glycerol-3-phosphate acyltransferase esterifies an acyl-group to the sn-1 position of sn-glycerol 3-phosphate to form 1-acyl-sn-glycerol 3-phosphate (lysophosphatidic acid or LPA). Third, the enzyme 1-acyl-sn-glycerol-3-phosphate acyltransferase converts LPA into phosphatidic acid (PA or 1,2-diacyl-sn-glycerol 3-phosphate) by esterifying an acyl-group to the sn-2 position of the glycerol backbone. PA is then transferred to the inner mitochondrial membrane to continue cardiolipin synthesis. Fourth, magnesium-dependent phosphatidate cytidylyltransferase catalyzes the conversion of PA into CDP-diacylglycerol. Fifth, CDP-diacylglycerol--glycerol-3-phosphate 3-phosphatidyltransferase synthesizes phosphatidylglycerophosphate (PGP). Sixth, phosphatidylglycerophosphatase and protein-tyrosine phosphatase dephosphorylates PGP to form phosphatidylglycerol (PG). Last, cardiolipin synthase catalyzes the synthesis of cardiolipin by transferring a phosphatidyl group from a second CDP-diacylglycerol to PG. It requires a divalent metal cation cofactor.

## References
PMID 16678169, PMID 21173190, PMID 22409430, PMID 18238778, PMID 24549054, PMID 7772607, PMID 14702039, PMID 17974005